Terpenoid backbone biosynthesis in Enterococcus faecalis 7430416 3
Subsystem of AGORA2 Enterococcus faecalis 7430416 3, a genome-scale metabolic model of Enterococcus faecalis 7430416 3, version 2.01. It holds 12 reactions and 6 genes.

- Glyceraldehyde 3-phosphate + H+ + Pyruvate → CO2 + 1-deoxy-D-xylulose 5-phosphate in the cytosol. 1-deoxy-D-xylulose 5-phosphate synthase (EC 4.1.3.37), no gene assigned.
- 1-deoxy-D-xylulose 5-phosphate + H+ + NADPH → 2-C-methyl-D-erythritol 4-phosphate + NADP+ in the cytosol. 1-deoxy-D-xylulose reductoisomerase (EC 1.1.1.267), no gene assigned.
- 2-C-methyl-D-erythritol 4-phosphate + CTP + H+ → 4-(cytidine 5-diphospho)-2-C-methyl-D-erythritol + Diphosphate in the cytosol. 2-C-methyl-D-erythritol 4-phosphate cytidylyltransferase (EC 2.7.7.60), encoded by QA9_RS10345.
- 4-(cytidine 5-diphospho)-2-C-methyl-D-erythritol + ATP → 2-phospho-4-(cytidine 5-diphospho)-2-C-methyl-D-erythritol + ADP + H+ in the cytosol. 4-(cytidine 5-diphospho)-2-C-methyl-D-erythritol kinase (EC 2.7.1.148), encoded by QA9_RS03860.
- 2-phospho-4-(cytidine 5-diphospho)-2-C-methyl-D-erythritol → 2-C-methyl-D-erythritol 2,4-cyclodiphosphate + CMP in the cytosol. 2-C-methyl-D-erythritol 2,4-cyclodiphosphate synthase (EC 4.6.1.12), encoded by QA9_RS03815.
- 2-C-methyl-D-erythritol 2,4-cyclodiphosphate + NADH → 1-hydroxy-2-methyl-2-(E)-butenyl 4-diphosphate + H2O + NAD+ in the cytosol. 2C-methyl-D-erythritol 2,4 cyclodiphosphate dehydratase (EC 1.17.7.1), no gene assigned.
- 1-hydroxy-2-methyl-2-(E)-butenyl 4-diphosphate + H+ + NADH → Dimethylallyl diphosphate + H2O + NAD+ in the cytosol. 1-hydroxy-2-methyl-2-(E)-butenyl 4-diphosphate reductase (dmpp) (EC 1.17.1.2), no gene assigned.
- 2-trans,6-trans,10-trans-geranylgeranyl diphosphate(3-) + Isopentenyl diphosphate → all-trans-Pentaprenyl diphosphate + Diphosphate in the cytosol. geranylgeranyltranstransferase (EC 2.5.1.81), encoded by (QA9_RS10085 or QA9_RS14700) or QA9_RS14695.
- Isopentenyl diphosphate + all-trans-Pentaprenyl diphosphate → all-trans-Hexaprenyl diphosphate + Diphosphate in the cytosol. trans-pentaprenyltranstransferase (EC 2.5.1.90), encoded by (QA9_RS14700 or QA9_RS10085) or QA9_RS14695.
- all-trans-Hexaprenyl diphosphate + Isopentenyl diphosphate → all-trans-Heptaprenyl diphosphate + Diphosphate in the cytosol. trans-hexaprenyltranstransferase (EC 2.5.1.30), encoded by (QA9_RS10085 or QA9_RS14700) and QA9_RS14695.
- all-trans-Heptaprenyl diphosphate + Isopentenyl diphosphate → all-trans-Octaprenyl diphosphate + Diphosphate in the cytosol. all-trans-Heptaprenyltransferase (EC 2.5.1.90), no gene assigned.
- Farnesyl diphosphate + 4 Isopentenyl diphosphate → all-trans-Heptaprenyl diphosphate + 4 Diphosphate in the cytosol. prenyl transferase (EC 2.5.1.30), no gene assigned.

Genes: QA9_RS03860, QA9_RS10085, QA9_RS14700, QA9_RS14695, QA9_RS03815, QA9_RS10345